Clostridium difficile R20291 (csbl/Jenior_CdifficileGENRE_2021): Pyruvate metabolism
Organism: Clostridioides difficile R20291
9 reactions and 7 genes.
The model file names no subsystems; reactions are grouped by the subsystem or pathway that their identifiers have in BiGG, VMH, KEGG or MetaCyc, so a group may be only a fragment of its pathway.

1. (R)-Lactate:ferricytochrome-c 2-oxidoreductase (rxn00146_c), EC 1.1.2.4
   2 Cytochrome c3+ + D-Lactate ⇌ Pyruvate + 2 H+ + 2 Cytochrome c2+  (cytosol)
   Genes: 645463.3.peg.389

2. ATP:pyruvate,water phosphotransferase (rxn00147_c), EC 2.7.9.2
   H2O + ATP + Pyruvate → Phosphate + AMP + Phosphoenolpyruvate + 3 H+  (cytosol)
   Genes: 645463.3.peg.549

3. (R)-Lactate:NAD+ oxidoreductase (rxn00500_c), EC 1.1.1.28
   NAD + D-Lactate ⇌ NADH + Pyruvate + H+  (cytosol)
   Genes: 645463.3.peg.389 or 645463.3.peg.389

4. (S)-Lactate:ferricytochrome-c 2-oxidoreductase (rxn00145_c), EC 1.1.2.3
   2 Cytochrome c3+ + L-Lactate ⇌ Pyruvate + 2 H+ + 2 Cytochrome c2+  (cytosol)
   Genes: 645463.3.peg.2218

5. ATP:pyruvate,phosphate phosphotransferase (rxn00151_c), EC 2.7.9.1
   ATP + Phosphate + Pyruvate → PPi + AMP + Phosphoenolpyruvate + 2 H+  (cytosol)
   Genes: 645463.3.peg.2456

6. Acetyl-CoA:formate C-acetyltransferase (rxn00157_c), EC 2.3.1.54
   Acetyl-CoA + Formate ⇌ CoA + Pyruvate  (cytosol)

7. (S)-Malate:NADP+ oxidoreductase(oxaloacetate-decarboxylating) (rxn00161_c), EC 1.1.1.40
   NADP + L-Malate → NADPH + CO2 + Pyruvate  (cytosol)
   Genes: 645463.3.peg.920

8. (S)-lactate acetaldehyde-lyase (formate-forming) (rxn00542_c), EC 4.1.2.36
   L-Lactate ⇌ Formate + Acetaldehyde  (cytosol)
   Genes: 645463.3.peg.1428

9. (R)-S-Lactoylglutathione methylglyoxal-lyase (isomerizing) (rxn01834_c), EC 4.4.1.5
   (R)-S-Lactoylglutathione ⇌ GSH + 2-Oxopropanal  (cytosol)
   Genes: 645463.3.peg.1037